Klebsiella_variicola_Metacyc (JunGeng/Microbiota-D3): purine deoxyribonucleosides salvage
Organism: Klebsiella variicola
3 reactions and 3 genes.

reaction | equation | compartment | EC | gene rule | PMID
GMKALT-RXN: dGMP kinase;deoxyguanylate kinase | ATP + dGMP <-> ADP + dGDP | system | 2.7.4.13, 2.7.4.12 | WP_002922664.1 | -
DGDPKIN-RXN: dGDP kinase | ATP + dGDP -> ADP + dGTP | system | 2.7.4.6 | WP_002892184.1 or WP_004144312.1 | -
DADPKIN-RXN: dADP kinase | ATP + dADP -> ADP + dATP | system | 2.7.4.6 | WP_004144312.1 | -